Pathway: Nucleotide excision repair - Mycoplasma sp. SG1
KEGG pathway myp03420
Organism: Mycoplasma sp. SG1 (Prokaryotes > Bacteria > Mycoplasmatota > Mycoplasma)
Genes are placed on KEGG's reference pathway by orthology. The organism may not use every step.
Only part of this genome's gene assignments is listed here.
Class: Genetic Information Processing > Replication and repair

Genes:
  ligA (JRW51_01580): DNA ligase (NAD+) [K01972; EC 6.5.1.2]
  uvrC (JRW51_02620): excinuclease ABC subunit C [K03703]
